One carbon pool by folate - Candidate division Kazan bacterium GW2011_GWA1_50_15
KEGG pathway bgw00670
Organism: Candidate division Kazan bacterium GW2011_GWA1_50_15 (Prokaryotes > Bacteria > Bacteria incertae sedis > Bacteria candidate phyla)
The steps and any description are KEGG's general ones. This genome's genes are matched to them by orthology.
Class: Metabolism > Metabolism of cofactors and vitamins

[C1-unit interconversion, prokaryotes (module M00140, partly present)]
(1) Tetrahydrofolate <=> 5,10-Methylenetetrahydrofolate. 5,10-Methylenetetrahydrofolate + Glycine + H2O <=> Tetrahydrofolate + L-Serine (R00945, EC 2.1.2.1). Catalysed by glycine hydroxymethyltransferase: VE98_C0001G0271.
(2) 5,10-Methylenetetrahydrofolate <=> 5,10-Methenyltetrahydrofolate. 5,10-Methylenetetrahydrofolate + NADP+ <=> 5,10-Methenyltetrahydrofolate + NADPH (R01220, EC 1.5.1.5). Catalysed by methylenetetrahydrofolate dehydrogenase (NADP+) / methenyltetrahydrofolate cyclohydrolase: VE98_C0001G0129.
(3) 5,10-Methenyltetrahydrofolate <=> 10-Formyltetrahydrofolate. 5,10-Methenyltetrahydrofolate + H2O <=> 10-Formyltetrahydrofolate + H+ (R01655, EC 3.5.4.9). Catalysed by methylenetetrahydrofolate dehydrogenase (NADP+) / methenyltetrahydrofolate cyclohydrolase: VE98_C0001G0129.
(4) 10-Formyltetrahydrofolate <=> Tetrahydrofolate. Reaction R00943. No gene is listed for this step.

[Further reactions]
5,10-Methylenetetrahydrofolate <=> Tetrahydrofolate. 5,10-Methylenetetrahydrofolate + dUMP + NADPH + H+ <=> Tetrahydrofolate + dTMP + NADP+ (R06613, EC 2.1.1.148). Catalysed by thymidylate synthase (FAD): VE98_C0001G0089.
